Purine and Pyrimidine Biosynthesis in Salmonella enterica subsp. enterica serovar Typhimurium str. LT2
Subsystem of salmonella_gem (brianjamesschmidt/gim3e), a genome-scale metabolic model of Salmonella enterica subsp. enterica serovar Typhimurium str. LT2. It holds 25 reactions and 23 genes.

1. phosphoribosylaminoimidazole carboxylase mutase rxn, EC 5.4.99.18
   5-amino-1-5-phospho-D-ribosyl-imidazole-4-carboxylate ⇌ 5-phosphoribosyl-5-carboxyaminoimidazole  (cytoplasm)
   Genes: purE

2. aspartate carbamoyltransferase, EC 2.1.3.2
   L-Aspartate + Carbamoyl-phosphate → Phosphate + H + N-Carbamoyl-L-aspartate  (cytoplasm)
   Genes: pyrI and pyrB

3. dihydroorotase, EC 3.5.2.3
   H2O + S-Dihydroorotate ⇌ H + N-Carbamoyl-L-aspartate  (cytoplasm)
   Genes: pyrC

4. CTP synthase glutamine, EC 6.3.4.2
   ATP + L-Glutamine + UTP + H2O → 2 H + Phosphate + CTP + ADP + L-Glutamate  (cytoplasm)
   Genes: pyrG

5. dihydoorotic acid dehydrogenase quinone8
   Ubiquinone-8 + S-Dihydroorotate → Ubiquinol-8 + Orotate  (cytoplasm)
   Genes: pyrD

6. orotate phosphoribosyltransferase, EC 2.4.2.10
   Diphosphate + Orotidine-5-phosphate ⇌ Orotate + 5-Phospho-alpha-D-ribose-1-diphosphate  (cytoplasm)
   Genes: pyrE

7. glutamine phosphoribosyldiphosphate amidotransferase, EC 2.4.2.14
   L-Glutamine + H2O + 5-Phospho-alpha-D-ribose-1-diphosphate → Diphosphate + 5-Phospho-beta-D-ribosylamine + L-Glutamate  (cytoplasm)
   Genes: purF

8. phosphoribosylglycinamide synthase, EC 6.3.4.13
   5-Phospho-beta-D-ribosylamine + ATP + Glycine ⇌ H + Phosphate + ADP + N1-5-Phospho-D-ribosyl-glycinamide  (cytoplasm)
   Genes: purD

9. phosphoribosylglycinamide formyltransferase, EC 2.1.2.2
   N1-5-Phospho-D-ribosyl-glycinamide + 10-Formyltetrahydrofolate ⇌ N2-Formyl-N1-5-phospho-D-ribosyl-glycinamide + 5-6-7-8-Tetrahydrofolate + H  (cytoplasm)
   Genes: purN

10. phosphoribosylformylglycinamidine synthase, EC 6.3.5.3
   N2-Formyl-N1-5-phospho-D-ribosyl-glycinamide + L-Glutamine + ATP + H2O → H + Phosphate + 2-Formamido-N1-5-phospho-D-ribosyl-acetamidine + ADP + L-Glutamate  (cytoplasm)
   Genes: purG

11. phosphoribosylaminoimidazole synthase, EC 6.3.3.1
   2-Formamido-N1-5-phospho-D-ribosyl-acetamidine + ATP → 2 H + Phosphate + ADP + 5-amino-1-5-phospho-D-ribosyl-imidazole  (cytoplasm)
   Genes: purM

12. phosphoribosylaminoimidazole carboxylase, EC 6.3.4.18
   Bicarbonate + ATP + 5-amino-1-5-phospho-D-ribosyl-imidazole → H + 5-phosphoribosyl-5-carboxyaminoimidazole + Phosphate + ADP  (cytoplasm)
   Genes: purK

13. phosphoribosylaminoimidazolecarboxamide formyltransferase, EC 2.1.2.3
   10-Formyltetrahydrofolate + 5-Amino-1-5-Phospho-D-ribosyl-imidazole-4-carboxamide ⇌ 5-Formamido-1-5-phospho-D-ribosyl-imidazole-4-carboxamide + 5-6-7-8-Tetrahydrofolate  (cytoplasm)
   Genes: purH

14. IMP cyclohydrolase, EC 2.1.2.3, 3.5.4.10
   H2O + IMP ⇌ 5-Formamido-1-5-phospho-D-ribosyl-imidazole-4-carboxamide  (cytoplasm)
   Genes: purH

15. GAR transformylase T, EC 2.1.2, 2.1.2.-
   ATP + N1-5-Phospho-D-ribosyl-glycinamide + Formate → H + ADP + N2-Formyl-N1-5-phospho-D-ribosyl-glycinamide + Phosphate  (cytoplasm)
   Genes: purT

16. dihydroorotic acid menaquinone 8
   Menaquinone-8 + S-Dihydroorotate → Orotate + Menaquinol-8  (cytoplasm)
   Genes: pyrD

17. orotidine 5 phosphate decarboxylase, EC 4.1.1.23
   H + Orotidine-5-phosphate → CO2 + UMP  (cytoplasm)
   Genes: pyrF

18. phosphoribosylaminoimidazolesuccinocarboxamide synthase, EC 6.3.2.6
   5-amino-1-5-phospho-D-ribosyl-imidazole-4-carboxylate + ATP + L-Aspartate → H + ADP + S-2-5-Amino-1-5-phospho-D-ribosyl-imidazole-4-carboxamidosuccinate + Phosphate  (cytoplasm)
   Genes: purC

19. adenylosuccinate lyase, EC 4.3.2.2
   S-2-5-Amino-1-5-phospho-D-ribosyl-imidazole-4-carboxamidosuccinate ⇌ 5-Amino-1-5-Phospho-D-ribosyl-imidazole-4-carboxamide + Fumarate  (cytoplasm)
   Genes: purB

20. adenylsuccinate lyase, EC 4.3.2.2
   N6-1-2-Dicarboxyethyl-AMP ⇌ Fumarate + AMP  (cytoplasm)
   Genes: purB

21. Aminoimidazole riboside kinase
   Aminoimidazole-riboside + ATP → ADP + H + 5-amino-1-5-phospho-D-ribosyl-imidazole  (cytoplasm)
   Genes: STM4066

22. adenylosuccinate synthase, EC 6.3.4.4
   IMP + GTP + L-Aspartate → 2 H + Phosphate + GDP + N6-1-2-Dicarboxyethyl-AMP  (cytoplasm)
   Genes: purA

23. GMP reductase, EC 1.7.1.7
   2 H + Nicotinamide-adenine-dinucleotide-phosphate--reduced + GMP → Ammonium + IMP + Nicotinamide-adenine-dinucleotide-phosphate  (cytoplasm)
   Genes: guaC

24. IMP dehydrogenase, EC 1.1.1.205
   IMP + H2O + Nicotinamide-adenine-dinucleotide → Nicotinamide-adenine-dinucleotide--reduced + H + Xanthosine-5-phosphate  (cytoplasm)
   Genes: guaB

25. GMP synthase, EC 6.3.5.2
   Xanthosine-5-phosphate + L-Glutamine + ATP + H2O → GMP + AMP + Diphosphate + L-Glutamate + 2 H  (cytoplasm)
   Genes: guaA